Transport, extracellular in an organism or community that the file does not name
Subsystem of SRR9206313.asm1 (Gibbons-Lab/2021_microbiome_course_data), a genome-scale metabolic model of an organism or community that the file does not name. It holds 43 reactions and 31 genes.
The model file names no subsystems; reactions are grouped by the subsystem or pathway that their identifiers have in BiGG, VMH, KEGG or MetaCyc, so a group may be only a fragment of its pathway.

1. L arabinitol transport via passive diffusion
   L Arabinitol [extracellular space] <=> L Arabinitol [cytosol]

2. Acetaldehyde reversible transport
   Acetaldehyde [extracellular space] <=> Acetaldehyde [cytosol]
   Genes: none (spontaneous)

3. Transport of N-Acetyl-L-Glutamate, Diffusion
   N-Acetyl-L-glutamate [cytosol] <=> N-Acetyl-L-glutamate [extracellular space]

4. L alanine reversible transport via proton symport
   L-Alanine [extracellular space] + H+ [extracellular space] => L-Alanine [cytosol] + H+ [cytosol]
   Genes: k141_33_88

5. Alanine-Sodium symporter
   L-Alanine [extracellular space] + Sodium [extracellular space] => L-Alanine [cytosol] + Sodium [cytosol]
   Genes: k141_33_88 or k141_94_59

6. L-asparagine transport in via sodium symport
   L-Asparagine [extracellular space] + Sodium [extracellular space] => L-Asparagine [cytosol] + Sodium [cytosol]
   Genes: k141_94_59

7. Benzoate transport (diffusion)
   Benzoate [extracellular space] <=> Benzoate [cytosol]
   Genes: none (spontaneous)

8. CAATPS
   ATP [cytosol] + 2 Calcium [cytosol] + H2O [cytosol] => ADP [cytosol] + 2 Calcium [extracellular space] + H+ [extracellular space] + Phosphate [cytosol]
   Genes: k141_112_26

9. CO2 transporter via diffusion
   CO2 [extracellular space] <=> CO2 [cytosol]
   Genes: none (spontaneous)

10. Deoxyribose transport via ABC system
   ATP [cytosol] + Deoxyribose [extracellular space] + H2O [cytosol] => ADP [cytosol] + Deoxyribose [cytosol] + H+ [cytosol] + Phosphate [cytosol]
   Genes: k141_11_7

11. D lactate transport via proton symport
   H+ [extracellular space] + D-Lactate [extracellular space] => H+ [cytosol] + D-Lactate [cytosol]
   Genes: k141_47_57

12. Iron  II  transport
   Fe2+ [extracellular space] => Fe2+ [cytosol]
   Genes: k141_121_2 or k141_26_19 or k141_33_79 or k141_92_10

13. Glycoaldehydye reversible transport
   Glycolaldehyde [extracellular space] <=> Glycolaldehyde [cytosol]

14. D-glucose transport in via proton symport
   D-Glucose [extracellular space] + H+ [extracellular space] => D-Glucose [cytosol] + H+ [cytosol]
   Genes: k141_136_6 or k141_94_83

15. Glyceraldehyde facilitated diffusion
   D-Glyceraldehyde [extracellular space] <=> D-Glyceraldehyde [cytosol]
   Genes: k141_99_166

16. Glycolate transport via diffusion
   Glycolate [extracellular space] <=> Glycolate [cytosol]

17. Glycolate transport via proton symport, reversible
   Glycolate [extracellular space] + H+ [extracellular space] => Glycolate [cytosol] + H+ [cytosol]
   Genes: k141_47_57

18. Glycerol transport via channel
   Glycerol [cytosol] <=> Glycerol [extracellular space]
   Genes: k141_99_166

19. Glycine reversible transport via proton symport
   Glycine [extracellular space] + H+ [extracellular space] => Glycine [cytosol] + H+ [cytosol]
   Genes: k141_33_88

20. Glycine transport via sodium symport
   Glycine [extracellular space] + Sodium [extracellular space] => Glycine [cytosol] + Sodium [cytosol]
   Genes: k141_94_59

21. Guanine transport
   Guanine [extracellular space] <=> Guanine [cytosol]
   Genes: k141_96_353

22. H2O transport via diffusion
   H2O [extracellular space] <=> H2O [cytosol]
   Genes: k141_136_6 or k141_72_149 or k141_99_166 (can also be spontaneous)

23. Potassium reversible transport  via proton symport
   H+ [extracellular space] + Potassium [extracellular space] => H+ [cytosol] + Potassium [cytosol]
   Genes: k141_126_3 or (k141_126_3 and k141_60_3)

24. Lactose transport via proton symport
   H+ [extracellular space] + Lactose [extracellular space] => H+ [cytosol] + Lactose [cytosol]

25. L lactate reversible transport via proton symport
   H+ [extracellular space] + L-Lactate [extracellular space] => H+ [cytosol] + L-Lactate [cytosol]
   Genes: k141_47_57

26. D mannose transport in via proton symport
   H+ [extracellular space] + D-Mannose [extracellular space] => H+ [cytosol] + D-Mannose [cytosol]
   Genes: k141_106_1 or k141_83_56 or k141_94_94

27. Sodium transport (uniport)
   Sodium [extracellular space] => Sodium [cytosol]
   Genes: k141_136_6 or k141_32_58

28. Sodium proton antiporter  HNA is 11
   H+ [extracellular space] + Sodium [cytosol] => H+ [cytosol] + Sodium [extracellular space]
   Genes: k141_105_52 or k141_132_7 or k141_138_6 or k141_99_107

29. Ammonia reversible transport
   Ammonium [extracellular space] <=> Ammonium [cytosol]
   Genes: k141_60_8

30. NO transport (diffusion)
   Nitric oxide [extracellular space] <=> Nitric oxide [cytosol]

31. Octadecenoate  n C181  transport in via uniport
   Octadecenoate (n-C18:1) [extracellular space] <=> Octadecenoate (n-C18:1) [cytosol]

32. Phenylacetaldehyde transport  extracellular
   Phenylacetaldehyde [cytosol] <=> Phenylacetaldehyde [extracellular space]

33. Heme transport
   Protoheme [extracellular space] <=> Protoheme [cytosol]

34. Phosphate reversible transport via symport
   H+ [extracellular space] + Phosphate [extracellular space] => H+ [cytosol] + Phosphate [cytosol]
   Genes: k141_126_34 or k141_130_9

35. L proline reversible transport via proton symport
   H+ [extracellular space] + L-Proline [extracellular space] => H+ [cytosol] + L-Proline [cytosol]
   Genes: k141_99_82

36. Na+/Proline-L symporter
   Sodium [extracellular space] + L-Proline [extracellular space] => Sodium [cytosol] + L-Proline [cytosol]
   Genes: k141_32_58

37. Putrescine/ornithine antiporter
   Ornithine [cytosol] + Putrescine [extracellular space] <=> Ornithine [extracellular space] + Putrescine [cytosol]

38. Spermidine transport in via proton antiport
   H+ [extracellular space] + Spermidine [cytosol] => H+ [cytosol] + Spermidine [extracellular space]

39. Succinate transport via proton symport
   H+ [extracellular space] + Succinate [extracellular space] => H+ [cytosol] + Succinate [cytosol]
   Genes: k141_50_7

40. Thymine reversible transport via facilated diffusion
   Thymine [extracellular space] <=> Thymine [cytosol]
   Genes: k141_96_353

41. Uracil transport via facilated diffusion
   Uracil [extracellular space] <=> Uracil [cytosol]
   Genes: k141_119_121 or k141_96_353

42. Urea transport via facilitate diffusion
   Urea [extracellular space] <=> Urea [cytosol]
   Genes: k141_136_6 or k141_32_58 or k141_99_166

43. D xylose reversible transport
   D-Xylose [extracellular space] <=> D-Xylose [cytosol]
   Genes: k141_96_36